Methionine and cysteine metabolism in Streptococcus mutans TCI 78
Subsystem of AGORA2 Streptococcus mutans TCI 78, a genome-scale metabolic model of Streptococcus mutans TCI 78, version 2.01. It holds 25 reactions and 27 genes.

1. homoserine O-trans-acetylase, EC 2.3.1.31
   Acetyl-CoA + L-homoserine <-> O-Acetyl-L-homoserine + Coenzyme A  (cytosol)
   Genes: K5C_RS0103010

2. O-acetylhomoserine (thiol)-lyase, EC 2.5.1.49
   O-Acetyl-L-homoserine + Hydrogen sulfide -> Acetate + proton + L-homocysteine  (cytosol)
   Genes: K5C_RS0105315 or WP_002264474.1

3. O-Acetyl-L-homoserine acetate-lyase, EC 2.5.1.49
   O-Acetyl-L-homoserine + Reduced thioredoxin + thiosulfate(2-) <-> Acetate + proton + L-homocysteine + Sulfite + Oxidized thioredoxin  (cytosol)
   Genes: WP_002264474.1 or K5C_RS0105315

4. cysteine synthase (Thiosulfate), EC 2.5.1.47
   O-Acetyl-L-serine + Reduced thioredoxin + thiosulfate(2-) <-> Acetate + L-cysteine + proton + Sulfite + Oxidized thioredoxin  (cytosol)
   Genes: K5C_RS0102220

5. Cysteine Desulfhydrase, EC 4.4.1.1
   L-cysteine + Water -> Hydrogen sulfide + Ammonium + Pyruvate  (cytosol)
   Genes: WP_032497620.1 or K5C_RS0106615

6. cysteine synthase, EC 2.5.1.47
   O-Acetyl-L-serine + Hydrogen sulfide -> Acetate + L-cysteine + proton  (cytosol)
   Genes: K5C_RS0102220

7. O-Acetyl-L-homoserine succinate-lyase (adding cysteine), EC 2.5.1.48
   O-Acetyl-L-homoserine + L-cysteine -> Acetate + L-cystathionine + proton  (cytosol)
   Genes: WP_002273608.1 or K5C_RS0107535

8. cystathionine b-lyase, EC 4.4.1.8
   L-cystathionine + Water -> L-homocysteine + Ammonium + Pyruvate  (cytosol)
   Genes: K5C_RS0106615 or WP_032497620.1

9. Adenosylhomocysteinase, EC 3.3.1.1
   S-Adenosyl-L-homocysteine + Water <-> Adenosine + L-homocysteine  (cytosol)
   Genes: I6L88_RS00675

10. homocysteine S-methyltransferase, EC 2.1.1.10
   S-Adenosyl-L-methionine + L-homocysteine -> S-Adenosyl-L-homocysteine + proton + L-methionine  (cytosol)
   Genes: K5C_RS0104265 or WP_002268768.1

11. Methyltransferase, EC 2.1.1.-
   5 Methyltetrahydropteroyltri L glutamate + S-Adenosyl-L-homocysteine + proton <-> S-Adenosyl-L-methionine + Tetrahydropteroyltri L glutamate  (cytosol)
   Genes: WP_002267760.1 or WP_002266236.1 or K5C_RS0103925 or K5C_RS0106670

12. S-adenosyl-L-methionine:S-adenosyl-L-methionine 3-amino-3-carboxypropyltransferase
   3 S-Adenosyl-L-methionine <-> 3 5-Methylthioadenosine + 4 proton + Nicotianamine  (cytosol)
   Genes: K5C_RS0102220

13. S-adenosylhomocysteine nucleosidase reversible, EC 3.2.2.9
   S-Adenosyl-L-homocysteine + Water <-> Adenine + S-Ribosyl-L-homocysteine  (cytosol)
   Genes: K5C_RS0107325 and K5C_RS0107325

14. S-ribosylhomocysteine cleavage enzyme, EC 4.4.1.21
   S-Ribosyl-L-homocysteine -> 4,5-dihydroxy-2,3-pentanedione + L-homocysteine  (cytosol)
   Genes: WP_002272570.1 or K5C_RS0102125

15. Homocysteine Methyltransferase, EC 2.1.1.10
   L-homocysteine + S-Methyl-L-methionine -> proton + 2 L-methionine  (cytosol)
   Genes: K5C_RS0104265 or WP_002268768.1

16. Methionine Adenosyltransferase, EC 2.5.1.6
   ATP + Water + L-methionine -> S-Adenosyl-L-methionine + hydrogenphosphate + Diphosphate  (cytosol)
   Genes: K5C_RS0107060

17. L-methionine-S-oxide reductase, reversible, EC 1.8.4.13, 1.8.4.14
   L-Methionine Sulfoxide + Reduced thioredoxin <-> Water + L-methionine + Oxidized thioredoxin  (cytosol)
   Genes: K5C_RS0107280

18. 5 methyltetrahydropteroyltriglutamate homocysteine S methyltransferase, EC 2.1.1.14
   5 Methyltetrahydropteroyltri L glutamate + L-homocysteine -> L-methionine + Tetrahydropteroyltri L glutamate  (cytosol)
   Genes: WP_002266236.1 or WP_002267760.1 or K5C_RS0106670 or K5C_RS0103925

19. 3-sulfolactate bisulfite-lyase
   3-Sulfolactate <-> proton + Pyruvate + Sulfite  (cytosol)
   Genes: K5C_RS0107190 or WP_002262786.1

20. O-succinylhomoserine lyase reversible, EC 4.2.99.9
   L-cysteine + O-Succinyl-L-homoserine <-> L-cystathionine + proton + Succinate  (cytosol)
   Genes: WP_002273608.1 or K5C_RS0107535

21. O-succinylhomoserine lyase (H2S), irreversible, EC 4.2.99.9
   Hydrogen sulfide + O-Succinyl-L-homoserine -> proton + L-homocysteine + Succinate  (cytosol)
   Genes: K5C_RS0105315

22. homoserine O-succinyltransferase, EC 2.3.1.46
   L-homoserine + Succinyl-CoA -> Coenzyme A + O-Succinyl-L-homoserine  (cytosol)
   Genes: metA or K5C_RS0106570

23. O-succinylhomoserine lyase (elimination)
   Water + O-Succinyl-L-homoserine -> 2-Oxobutanoate + proton + Ammonium + Succinate  (cytosol)
   Genes: K5C_RS0107535 or WP_002273608.1

24. 3-Mercaptolactate:NAD+ Oxidoreductase, EC 1.1.1.27
   3-Mercaptolactate + Nicotinamide adenine dinucleotide <-> proton + 3-mercaptopyruvate + Nicotinamide adenine dinucleotide - reduced  (cytosol)
   Genes: I6L88_RS03870 or K5C_RS0105060

25. Serine acetyltransferase (EC 2.3.1.30)
   Acetyl-CoA + L-serine -> O-Acetyl-L-serine + Coenzyme A  (cytosol)
   Genes: K5C_RS0100660

Genes: WP_002267760.1, WP_002266236.1, K5C_RS0103925, K5C_RS0106670, I6L88_RS00675, K5C_RS0107325, K5C_RS0105315, WP_002264474.1, K5C_RS0102220, WP_032497620.1, K5C_RS0106615, K5C_RS0104265, WP_002268768.1, K5C_RS0103010, metA, K5C_RS0106570, I6L88_RS03870, K5C_RS0105060, K5C_RS0107060, WP_002273608.1, K5C_RS0107535, K5C_RS0107280, WP_002272570.1, K5C_RS0102125, K5C_RS0100660, K5C_RS0107190, WP_002262786.1